AGORA2 Streptococcus pneumoniae GA47502: NAD metabolism
Organism: Streptococcus pneumoniae GA47502
11 reactions and 9 genes.

reaction | equation | compartment | EC | gene rule | PMID
NADK: NAD Kinase | ATP + NAD+ => ADP + H+ + NADP+ | cytosol | 2.7.1.23 | SPAR98_RS09240 | -
NADK2: NAD kinase (dTTP) | dTTP + NAD+ => dTDP + H+ + NADP+ | cytosol | 2.7.1.23 | SPAR98_RS09240 | -
NNDPR: Nicotinate-Nucleotide Diphosphorylase (Carboxylating) | 2 H+ + 5-Phospho-alpha-D-ribose 1-diphosphate + quinolinate(2-) => CO2 + Nicotinate D-ribonucleotide + Diphosphate | cytosol | 2.4.2.19 | 760839.3.2112.peg | -
NNATr: Nicotinate-Nucleotide Adenylyltransferase | ATP + H+ + Nicotinate D-ribonucleotide => Deamino-NAD+ + Diphosphate | cytosol | 2.7.7.1, 2.7.7.18 | 760839.3.1849_4.peg | -
NADS1: NAD synthase (nh3) | ATP + Deamino-NAD+ + Ammonium => AMP + H+ + NAD+ + Diphosphate | cytosol | 6.3.1.5, 6.3.5.1 | 760839.3.1500.peg | -
NNDMBRT: Nicotinate-nucleotide dimethylbenzimidazole phosphoribosyltransferase | 5,6-Dimethylbenzimidazole + Nicotinate D-ribonucleotide => N1-(5-Phospho-alpha-D-ribosyl)-5,6-dimethylbenzimidazole + H+ + Nicotinate | cytosol | 2.4.2.21 | - | -
NAPRT: NAPRTase | H+ + Nicotinate + 5-Phospho-alpha-D-ribose 1-diphosphate => Nicotinate D-ribonucleotide + Diphosphate | cytosol | 2.4.2.11 | SPAR98_RS10845 | -
NP1_r: nucleotide phosphatase | H+ + Nicotinate + alpha-D-Ribose 1-phosphate <=> Nicotinate D-ribonucleoside + phosphate | cytosol | 2.4.2.1 | SPAR98_RS07665 or SPAR98_RS07645 | -
NPR: NADH peroxidase | Hydrogen peroxide + H+ + NADH => 2 H2O + NAD+ | cytosol | - | SPAR98_RS11060 | -
PNP: Purine-Nucleoside Phosphorylase | phosphate + N-Ribosylnicotinamide <=> H+ + Nicotinamide + alpha-D-Ribose 1-phosphate | cytosol | 2.4.2.-, 2.4.2.1 | (SPAR98_RS07645 or SPAR98_RS07665) or SPAR98_RS07645 | -
NNAM: nicotinamidase | H2O + Nicotinamide => Nicotinate + Ammonium | cytosol | 3.5.1.19 | SPAR98_RS11785 | -

Genes: SPAR98_RS09240, 760839.3.1500.peg, SPAR98_RS10845, SPAR98_RS11785, 760839.3.1849_4.peg, 760839.3.2112.peg, SPAR98_RS07665, SPAR98_RS07645, SPAR98_RS11060